142.3 (emmamglass/PATHGENN): Pyrimidine metabolism
Organism: Borrelia turicatae
44 reactions and 22 genes.
The model file names no subsystems; reactions are grouped by the subsystem or pathway that their identifiers have in BiGG, VMH, KEGG or MetaCyc, so a group may be only a fragment of its pathway.
The model names genes by KEGG entries, such as btu:BT0791. These are probably homologs, not this organism's own genes.

- Thymidine + ATP ⇌ dTMP + ADP + H+ in the cytosol. ATP:thymidine 5'-phosphotransferase (EC 2.7.1.21), encoded by btu:BT0791.
- FADH2 + 5-10-Methylenetetrahydrofolate + dUMP ⇌ FAD + dTMP + Tetrahydrofolate in the cytosol. 5,10-Methylenetetrahydrofolate,Nadph:Dump C-Methyltransferase (EC 2.1.1.148), encoded by bdu:BDU_16004 or bre:BRE_3005 or bre:BRE_1048.
- ATP + H+ + dTMP ⇌ ADP + dTDP in the cytosol. Thymidylate Kinase (EC 2.7.4.12, 2.7.4.13, 2.7.4.9), encoded by btu:BT0793.
- dTDP + ATP ⇌ TTP + ADP in the cytosol. Dtdp Phosphotransferase (EC 2.7.4.6), encoded by btu:BT0463.
- TTP + Cytidine ⇌ CMP + H+ + dTDP in the cytosol. dTTP:cytidine 5'-phosphotransferase (EC 2.7.1.48), encoded by btu:BT0015.
- Uridine + TTP ⇌ H+ + UMP + dTDP in the cytosol. dTTP:uridine 5'-phosphotransferase (EC 2.7.1.48), encoded by btu:BT0015.
- Uridine + ITP ⇌ UMP + H+ + IDP in the cytosol. ITP:uridine 5'-phosphotransferase (EC 2.7.1.48), encoded by btu:BT0015.
- ITP + Cytidine ⇌ CMP + H+ + IDP in the cytosol. ITP:cytidine 5'-phosphotransferase (EC 2.7.1.48), encoded by btu:BT0015.
- Uridine + dUTP ⇌ H+ + UMP + dUDP in the cytosol. dUTP:uridine 5'-phosphotransferase (EC 2.7.1.48), encoded by btu:BT0015.
- dGTP + Uridine ⇌ H+ + UMP + dGDP in the cytosol. dGTP:uridine 5'-phosphotransferase (EC 2.7.1.48), encoded by btu:BT0015.
- GTP + Uridine ⇌ GDP + H+ + UMP in the cytosol. GTP:uridine 5'-phosphotransferase (EC 2.7.1.48), encoded by btu:BT0015.
- UTP + Uridine ⇌ UDP + H+ + UMP in the cytosol. UTP:uridine 5'-phosphotransferase (EC 2.7.1.48), encoded by btu:BT0015.
- Uridine + dCTP ⇌ H+ + UMP + dCDP in the cytosol. dCTP:uridine 5'-phosphotransferase (EC 2.7.1.48), encoded by btu:BT0015.
- ATP + Uridine ⇌ ADP + H+ + UMP in the cytosol. ATP:uridine 5'-phosphotransferase (EC 2.7.1.48), encoded by btu:BT0015.
- dATP + Uridine ⇌ H+ + UMP + dADP in the cytosol. dATP:uridine 5'-phosphotransferase (EC 2.7.1.48), encoded by btu:BT0015.
- ATP + H+ + UMP ⇌ ADP + UDP in the cytosol. Ump Kinase (EC 2.7.4.14, 2.7.4.22, 2.7.4.4), encoded by btu:BT0128 or btu:BT0819 or btu:BT0571.
- dATP + Cytidine ⇌ CMP + H+ + dADP in the cytosol. dATP:cytidine 5'-phosphotransferase (EC 2.7.1.48), encoded by btu:BT0015.
- CDP + trdrd ⇌ dCDP + H2O + trdox in the cytosol. 2'-Deoxycytidine diphosphate:oxidized-thioredoxin 2'-oxidoreductase (EC 1.17.4.1), encoded by bdu:BDU_1075 or pzi:CWO85_01355 or bane:N187_A26.
- ATP + dCDP ⇌ dCTP + ADP in the cytosol. Dcdp Phosphotransferase (EC 2.7.4.6), encoded by btu:BT0463.
- dCTP + H2O → PPi + 2 H+ + dCMP in the cytosol. dCTP nucleotidohydrolase (EC 3.6.1.12, 3.6.1.65, 3.6.1.9), encoded by wma:WM2015_2838.
- Deoxycytidine + ATP ⇌ ADP + H+ + dCMP in the cytosol. ATP:deoxycitidine 5'-phosphotransferase (EC 2.7.1.145, 2.7.1.74), encoded by bpak:X966_01185.
- ATP + H+ + dCMP ⇌ ADP + dCDP in the cytosol. Cytidylate Kinase (EC 2.7.4.14, 2.7.4.25), encoded by btu:BT0128 or btu:BT0819.
- H2O + dCDP → dCMP + Phosphate + 2 H+ in the cytosol. dCDP nucleotidohydrolase (EC 3.6.1.12, 3.6.1.6), encoded by wma:WM2015_2838.
- Cytidine + dCTP ⇌ CMP + H+ + dCDP in the cytosol. dCTP:cytidine 5'-phosphotransferase (EC 2.7.1.48), encoded by btu:BT0015.
- UDP + trdrd ⇌ dUDP + trdox + H2O in the cytosol. 2'-Deoxyuridine 5'-diphosphate:oxidized-thioredoxin (EC 1.17.4.1), encoded by bdu:BDU_1075 or pzi:CWO85_01355 or bane:N187_A26.
- ATP + dUDP ⇌ ADP + dUTP in the cytosol. Dudp Phosphotransferase (EC 2.7.4.6), encoded by btu:BT0463.
- dUTP + H2O → dUMP + PPi + 2 H+ in the cytosol. Dutp Pyrophosphatase (EC 3.6.1.19, 3.6.1.23), encoded by btu:BT0247.
- Deoxyuridine + ATP ⇌ ADP + H+ + dUMP in the cytosol. ATP:deoxyuridine 5'-phosphotransferase (EC 2.7.1.21), encoded by btu:BT0791.
- ATP + H+ + dUMP ⇌ ADP + dUDP in the cytosol. ATP:dUMP phosphotransferase (EC 2.7.4.4, 2.7.4.9), encoded by btu:BT0793.
- dUTP + Cytidine ⇌ CMP + H+ + dUDP in the cytosol. dUTP:cytidine 5'-phosphotransferase (EC 2.7.1.48), encoded by btu:BT0015.
- NADPH + H+ + trdox ⇌ NADP + trdrd in the cytosol. Thioredoxin Reductase (Nadph) (EC 1.6.4.5, 1.8.1.9), encoded by tfa:BW733_11380 or btu:BT0515.
- dGTP + Cytidine ⇌ CMP + H+ + dGDP in the cytosol. dGTP:cytidine 5'-phosphotransferase (EC 2.7.1.48), encoded by btu:BT0015.
- ATP + UDP ⇌ ADP + UTP in the cytosol. ATP:UDP phosphotransferase (EC 2.7.4.6), encoded by btu:BT0463.
- UTP + H2O + ATP + L-Glutamine → CTP + ADP + Phosphate + L-Glutamate + 2 H+ in the cytosol. CTP synthase (EC 6.3.4.2), encoded by btu:BT0575 or hhm:BN341_18130.
- ATP + CDP ⇌ ADP + CTP in the cytosol. ATP:CDP phosphotransferase (EC 2.7.4.6), encoded by btu:BT0463.
- ATP + NH3 + UTP → ADP + Phosphate + CTP + 2 H+ in the cytosol. Utp:Ammonia Ligase (Adp-Forming) (EC 6.3.4.2), encoded by btu:BT0575 or hhm:BN341_18130.
- UTP + Cytidine ⇌ UDP + CMP + H+ in the cytosol. UTP:cytidine 5'-phosphotransferase (EC 2.7.1.48), encoded by btu:BT0015.
- 2'-Deoxy-5-hydroxymethylcytidine-5'-diphosphate + ATP ⇌ 2'-Deoxy-5-hydroxymethylcytidine-5'-triphosphate + ADP in the cytosol. Atp:2'-Deoxy-5-Hydroxymethylcytidine-5'-Diphosphate Phosphotransferase (EC 2.7.4.6), encoded by btu:BT0463.
- ATP + Cytidine ⇌ ADP + CMP + H+ in the cytosol. ATP:cytidine 5'-phosphotransferase (EC 2.7.1.-, 2.7.1.213, 2.7.1.48), encoded by btu:BT0015.
- GTP + Cytidine ⇌ GDP + CMP + H+ in the cytosol. GTP:cytidine 5'-phosphotransferase (EC 2.7.1.-, 2.7.1.48), encoded by btu:BT0015.
- ATP + CMP + H+ ⇌ ADP + CDP in the cytosol. Cytidylate Kinase (EC 2.7.4.14, 2.7.4.25), encoded by btu:BT0128 or btu:BT0819.
- H2O + H+ + Deoxycytidine ⇌ NH3 + Deoxyuridine in the cytosol. Deoxycytidine aminohydrolase (EC 3.5.4.14, 3.5.4.5), encoded by btu:BT0618.
- H2O + H+ + Cytidine ⇌ NH3 + Uridine in the cytosol. Cytidine Deaminase (EC 3.5.4.5), encoded by btu:BT0618.
- H2CO3 + H2O + 2 ATP + L-Glutamine → 2 ADP + Phosphate + L-Glutamate + 2 H+ + Carbamoylphosphate in the cytosol. CARBPSYN-RXN (EC 6.3.5.5), encoded by haxi:HAALTHF_04080n.

Genes: btu:BT0247, bdu:BDU_1075, pzi:CWO85_01355, bane:N187_A26, bdu:BDU_16004, bre:BRE_3005, bre:BRE_1048, tfa:BW733_11380, btu:BT0515, btu:BT0575, hhm:BN341_18130, btu:BT0791, btu:BT0463, wma:WM2015_2838, btu:BT0015, bpak:X966_01185, btu:BT0128, btu:BT0819, btu:BT0571, btu:BT0618, btu:BT0793, haxi:HAALTHF_04080n